AGORA2 Escherichia coli O157 H7 str FRIK2000: Lipopolysaccharide biosynthesis
Organism: Escherichia coli O157 H7 str FRIK2000
30 reactions and 22 genes.

1. 3-deoxy-D-manno-octulosonic-acid 8-phosphate synthease, reversible, EC 2.5.1.55
   D-Arabinose 5-phosphate + H2O + Phosphoenolpyruvate <=> 3-Deoxy-D-manno-octulosonate 8-phosphate + phosphate  (cytosol)
   Genes: MBRIFRIK2000_RS0110180

2. 3-deoxy-manno-octulosonate-8-phosphatase, EC 3.1.3.45
   H2O + 3-Deoxy-D-manno-octulosonate 8-phosphate => 3-Deoxy-D-manno-2-octulosonate + phosphate  (cytosol)
   Genes: MBRIFRIK2000_RS0126910

3. 3-deoxy-manno-octulosonate cytidylyltransferase, EC 2.7.7.38
   CTP + 3-Deoxy-D-manno-2-octulosonate => CMP-3-deoxy-D-manno-octulosonate + Diphosphate  (cytosol)
   Genes: MBRIFRIK2000_RS0122955

4. 3-deoxy-D-manno-octulosonic acid transferase, EC 2.4.99.13
   CMP-3-deoxy-D-manno-octulosonate + KDO-lipid IV(A) <=> CMP + H+ + KDO(2)-lipid IV(A)  (cytosol)

5. Endotoxin Synthesis (lauroyl transferase), EC 2.3.1.-
   Dodecanoyl-ACP (n-C12:0ACP) + KDO(2)-lipid IV(A) => acyl carrier protein + KDO(2)-lipid IV(A) with laurate  (cytosol)
   Genes: MBRIFRIK2000_RS0120970 or MBRIFRIK2000_RS0124095 or MBRIFRIK2000_RS0113720 or MBRIFRIK2000_RS0101040

6. Endotoxin Synthesis (myristoyl transferase), EC 2.3.1.-
   KDO(2)-lipid IV(A) with laurate + Myristoyl-ACP (n-C14:0ACP) => acyl carrier protein + KDO(2)-lipid (A)  (cytosol)

7. heptosyltransferase I (LPS core synthesis), EC 2.4.1.-
   ADP-L-glycero-D-manno-heptose + KDO(2)-lipid (A) => ADP + H+ + heptosyl-kdo2-lipidA  (cytosol)
   Genes: MBRIFRIK2000_RS0106270

8. heptosyltransferase II (LPS core synthesis), EC 2.4.1.-
   ADP-L-glycero-D-manno-heptose + heptosyl-kdo2-lipidA => ADP + H+ + heptosyl-heptosyl-kdo2-lipidA  (cytosol)
   Genes: MBRIFRIK2000_RS0106275

9. LPS heptose kinase I (LPS core synthesis), EC 2.7.1.166
   ATP + heptosyl-heptosyl-kdo2-lipidA => ADP + H+ + phospho-heptosyl-heptosyl-kdo2-lipidA  (cytosol)
   Genes: MBRIFRIK2000_RS0106240

10. heptosyltransferase III (LPS core synthesis), EC 2.4.1.-
   ADP-L-glycero-D-manno-heptose + phospho-heptosyl-heptosyl-kdo2-lipidA => ADP + H+ + heptosyl-phospho-heptosyl-heptosyl-kdo2-lipidA  (cytosol)
   Genes: MBRIFRIK2000_RS0106230

11. LPS heptose kinase II (LPS core synthesis), EC 2.7.1.167
   ATP + heptosyl-phospho-heptosyl-heptosyl-kdo2-lipidA => ADP + H+ + phospho-heptosyl-phospho-heptosyl-heptosyl-kdo2-lipidA  (cytosol)
   Genes: MBRIFRIK2000_RS0106250

12. 3-deoxy-D-manno-octulosonic acid transferase III (LPS core biosynthesis), EC 2.4.99.12
   CMP-3-deoxy-D-manno-octulosonate + phospho-heptosyl-phospho-heptosyl-heptosyl-kdo2-lipidA => CMP + H+ + kdo-phospho-heptosyl-phospho-heptosyl-heptosyl-kdo2-lipidA  (cytosol)

13. rhamnosyltransferase I (LPS core biosynthesis), EC 2.4.1.-
   dTDP-L-rhamnose + kdo-phospho-heptosyl-phospho-heptosyl-heptosyl-kdo2-lipidA => dTDP + H+ + inner core oligosaccharide lipid A (E coli)  (cytosol)

14. glucosyltransferase I (LPS core synthesis), EC 2.4.1.-
   inner core oligosaccharide lipid A (E coli) + UDPglucose => glucosyl-inner core oligosaccharide lipid A + H+ + UDP  (cytosol)
   Genes: MBRIFRIK2000_RS0106235

15. galactosyltransferase I (LPS core synthesis), EC 2.4.1.-
   glucosyl-inner core oligosaccharide lipid A + UDPglucose => galactosyl-glucosyl-inner core oligosaccharide lipid A + H+ + UDP  (cytosol)

16. glucosyltransferase II (LPS core synthesis), EC 2.4.1.-
   galactosyl-glucosyl-inner core oligosaccharide lipid A + UDPglucose => glucosyl-galactosyl-glucosyl-inner core oligosaccharide lipid A + H+ + UDP  (cytosol)
   Genes: MBRIFRIK2000_RS0106245

17. glucosyltransferase III (LPS core synthesis), EC 2.4.1.-
   glucosyl-galactosyl-glucosyl-inner core oligosaccharide lipid A + UDPglucose => glucosyl-glucosyl-galactosyl-glucosyl-inner core oligosaccharide lipid A + H+ + UDP  (cytosol)

18. heptosyltransferase IV (LPS core synthesis), EC 2.4.1.56
   ADP-L-glycero-D-manno-heptose + glucosyl-glucosyl-galactosyl-glucosyl-inner core oligosaccharide lipid A => ADP + core oligosaccharide lipid A + H+  (cytosol)
   Genes: MBRIFRIK2000_RS0106260

19. 3-deoxy-D-manno-octulosonic acid transferase, EC 2.4.99.12
   CMP-3-deoxy-D-manno-octulosonate + 2,3,23-Tetrakis(beta-hydroxymyristoyl)-D-glucosaminyl-1,6-beta-D-glucosamine 1,4-bisphosphate => CMP + H+ + KDO-lipid IV(A)  (cytosol)

20. sedoheptulose 7-phosphate isomerase (reversible), EC 5.3.1.-
   Sedoheptulose 7-phosphate <=> D-Glycero-D-manno-heptose 7-phosphate  (cytosol)

21. D-glycero-D-manno-heptose 7-phosphate kinase, EC 2.7.1.167, 2.7.7.70
   ATP + D-Glycero-D-manno-heptose 7-phosphate => ADP + D-Glycero-D-manno-heptose 1,7-bisphosphate + H+  (cytosol)

22. D-glycero-D-manno-heptose 1,7-bisphosphate phosphatase, EC 3.1.3.82, 3.1.3.83
   D-Glycero-D-manno-heptose 1,7-bisphosphate + H2O => D-Glycero-D-manno-heptose 1-phosphate + phosphate  (cytosol)
   Genes: MBRIFRIK2000_RS0120545

23. D-glycero-D-manno-hepose 1-phosphate adenyltransferase, EC 2.7.1.167, 2.7.7.70
   ATP + D-Glycero-D-manno-heptose 1-phosphate + H+ => ADP-D-glycero-D-manno-heptose + Diphosphate  (cytosol)

24. ADP-D-glycero-D-manno-heptose epimerase, EC 5.1.3.20
   ADP-D-glycero-D-manno-heptose => ADP-L-glycero-D-manno-heptose  (cytosol)
   Genes: MBRIFRIK2000_RS0106280

25. dTDP-4-dehydrorhamnose reductase, reversible, EC 1.1.1.133
   dTDP-4-dehydro-6-deoxy-L-mannose(2-) + H+ + NADPH <=> dTDP-L-rhamnose + NADP+  (cytosol)

26. UDP-3-O-acetylglucosamine deacetylase, EC 3.5.1.108
   H2O + UDP-3-O-(3-hydroxytetradecanoyl)-N-acetylglucosamine => Acetate + UDP-3-O-(3-hydroxytetradecanoyl)-D-glucosamine  (cytosol)
   Genes: MBRIFRIK2000_RS0120035

27. UDP-3-O-(3-hydroxymyristoyl)glucosamine acyltransferase, EC 2.3.1.191
   (R)-3-Hydroxytetradecanoyl-[acyl-carrier protein] + UDP-3-O-(3-hydroxytetradecanoyl)-D-glucosamine => acyl carrier protein + H+ + UDP-2,3-bis(3-hydroxytetradecanoyl)glucosamine  (cytosol)
   Genes: MBRIFRIK2000_RS0120435

28. Lipid A disaccaride synthase, EC 2.4.1.182
   2,3-Bis(3-hydroxytetradecanoyl)-beta-D-glucosaminyl 1-phosphate + UDP-2,3-bis(3-hydroxytetradecanoyl)glucosamine => H+ + Lipid A Disaccharide + UDP  (cytosol)
   Genes: MBRIFRIK2000_RS0120450

29. Tetraacyldisaccharide 4kinase, EC 2.7.1.130
   ATP + Lipid A Disaccharide => ADP + H+ + 2,3,23-Tetrakis(beta-hydroxymyristoyl)-D-glucosaminyl-1,6-beta-D-glucosamine 1,4-bisphosphate  (cytosol)
   Genes: MBRIFRIK2000_RS0122940

30. UDP-sugar hydrolase, EC 3.6.1.45
   H2O + UDP-2,3-bis(3-hydroxytetradecanoyl)glucosamine => 2 H+ + 2,3-Bis(3-hydroxytetradecanoyl)-beta-D-glucosaminyl 1-phosphate + UMP  (cytosol)
   Genes: MBRIFRIK2000_RS0105300